One subsystem of Path2Models BMID000000141325, a genome-scale metabolic model of Neosartorya fumigata (strain ATCC MYA-4609 / Af293 / CBS 101355 / FGSC A1100): 8 reactions and 20 genes.
The model assigns no subsystems; reactions are grouped by the KEGG pathway of their KEGG reaction, so a group may be only a fragment of its pathway. Arrows are two-way because the pipeline did not curate directions.

- H2O + NAD(+) + L-glutamate <-> H(+) + NADH(2-) + NH4(+) + 2-oxoglutarate in the intracellular. L-glutamate:NAD+ oxidoreductase (deaminating) (EC 1.4.1.2, 1.4.1.3, 1.4.1.4), encoded by AFUA_2G06000 or AFUA_4G06620 or AFUA_1G04160 or AFUA_1G07380 or AFUA_6G02490.
- CO(2) + ammonioacetaldehyde + succinate(2-) + HSO(3)(-) <-> 2-oxoglutarate + taurine + dioxygen in the intracellular. Taurine, 2-oxoglutarate:O2 oxidoreductase (sulfite-forming) (EC 1.14.11.17), encoded by AFUA_3G07960 or AFUA_4G00110 or AFUA_6G10720 or AFUA_7G06030 or AFUA_8G02210.
- H(+) + 3-sulfino-L-alanine <-> dioxygen + L-cysteine zwitterion in the intracellular. L-Cysteine:oxygen oxidoreductase (EC 1.13.11.20), encoded by AFUA_1G05570 or AFUA_5G14410.
- H(+) + L-cysteate(1-) <-> CO(2) + taurine in the intracellular. 3-Sulfo-L-alanine carboxy-lyase (taurine-forming) (EC 4.1.1.-, 4.1.1.15, 4.1.1.29), encoded by AFUA_3G11120 or AFUA_6G13490 or AFUA_8G06020.
- H(+) + 3-sulfino-L-alanine <-> CO(2) + hypotaurine zwitterion in the intracellular. 3-Sulfino-L-alanine carboxy-lyase (EC 4.1.1.15, 4.1.1.29), encoded by AFUA_3G11120 or AFUA_6G13490 or AFUA_8G06020.
- taurine + (5-L-Glutamyl)-peptide <-> a peptide + 5-Glutamyl-taurine in the intracellular. (5-L-glutamyl)-peptide:taurine 5-glutamyltransferase (EC 2.3.2.2), encoded by AFUA_4G13580 or AFUA_7G04760.
- H2O + L-alanine zwitterion + NAD(+) <-> H(+) + NADH(2-) + NH4(+) + pyruvate in the intracellular. L-Alanine:NAD+ oxidoreductase (deaminating) (EC 1.4.1.1), encoded by AFUA_1G09470 or AFUA_6G07770.
- acetyl phosphate(2-) + ADP <-> acetate + ATP in the intracellular. ATP:acetate phosphotransferase (EC 2.7.2.1, 2.7.2.15), encoded by AFUA_3G10750.

Subsystem: Taurine and hypotaurine metabolism